One subsystem of Ruminococcus sp. 5_1_39BFAA (cgj-tang/MAMBO_MCMC_run), a genome-scale metabolic model of Ruminococcus sp. 5: 15 reactions and 5 genes.
The model file names no subsystems; reactions are grouped by the subsystem or pathway that their identifiers have in BiGG, VMH, KEGG or MetaCyc, so a group may be only a fragment of its pathway.

- L-alanyl-L-aspartate + H2O <-> L-alanine + L-aspartate(1-) in the cytosol. Hydrolysis of L-alanyl-L-aspartate (EC 3.4.11.23), encoded by 0000000.0.peg.1317 [g69] or 0000000.0.peg.2822 [g70] or 0000000.0.peg.481 [g71] or 0000000.0.peg.514 [g72] or 0000000.0.peg.8 [g73].
- L-alanyl-L-glutamine + H2O <-> L-alanine + L-glutamine in the cytosol. Hydrolysis of L-alanyl-L-glutamine (EC 3.4.11.23), encoded by 0000000.0.peg.1317 [g69] or 0000000.0.peg.2822 [g70] or 0000000.0.peg.481 [g71] or 0000000.0.peg.514 [g72] or 0000000.0.peg.8 [g73].
- L-alanyl-L-glutamate + H2O <-> L-alanine + L-glutamate(1-) in the cytosol. Hydrolysis of L-alanyl-L-glutamate (EC 3.4.11.23), encoded by 0000000.0.peg.1317 [g69] or 0000000.0.peg.2822 [g70] or 0000000.0.peg.481 [g71] or 0000000.0.peg.514 [g72] or 0000000.0.peg.8 [g73].
- L-alanylglycine + H2O <-> L-alanine + Glycine in the cytosol. Hydrolysis of L-alanylglycine (EC 3.4.11.23), encoded by 0000000.0.peg.1317 [g69] or 0000000.0.peg.2822 [g70] or 0000000.0.peg.481 [g71] or 0000000.0.peg.514 [g72] or 0000000.0.peg.8 [g73].
- L-alanyl-L-histidine + H2O <-> L-alanine + L-histidine in the cytosol. Hydrolysis of L-alanyl-L-histidine (EC 3.4.11.23), encoded by 0000000.0.peg.1317 [g69] or 0000000.0.peg.2822 [g70] or 0000000.0.peg.481 [g71] or 0000000.0.peg.514 [g72] or 0000000.0.peg.8 [g73].
- L-alanyl-L-leucine + H2O <-> L-alanine + L-leucine in the cytosol. Hydrolysis of L-alanyl-L-leucine (EC 3.4.11.23), encoded by 0000000.0.peg.1317 [g69] or 0000000.0.peg.2822 [g70] or 0000000.0.peg.481 [g71] or 0000000.0.peg.514 [g72] or 0000000.0.peg.8 [g73].
- L-alanyl-L-threonine + H2O <-> L-alanine + L-threonine in the cytosol. Hydrolysis of L-alanyl-L-threonine (EC 3.4.11.23), encoded by 0000000.0.peg.1317 [g69] or 0000000.0.peg.2822 [g70] or 0000000.0.peg.481 [g71] or 0000000.0.peg.514 [g72] or 0000000.0.peg.8 [g73].
- H2O + L-methionyl-L-alanine <-> L-alanine + L-methionine in the cytosol. Hydrolysis of L-methionyl-L-alanine (EC 3.4.11.23), encoded by 0000000.0.peg.1317 [g69] or 0000000.0.peg.2822 [g70] or 0000000.0.peg.481 [g71] or 0000000.0.peg.514 [g72] or 0000000.0.peg.8 [g73].
- Glycyl-L-methionine + H2O <-> Glycine + L-methionine in the cytosol. Hydrolysis of Glycyl-L-methionine (EC 3.4.11.23), encoded by 0000000.0.peg.1317 [g69] or 0000000.0.peg.2822 [g70] or 0000000.0.peg.481 [g71] or 0000000.0.peg.514 [g72] or 0000000.0.peg.8 [g73].
- Glycyl-L-asparagine + H2O <-> L-asparagine + Glycine in the cytosol. Hydrolysis of Glycyl-L-asparagine (EC 3.4.11.23), encoded by 0000000.0.peg.1317 [g69] or 0000000.0.peg.2822 [g70] or 0000000.0.peg.481 [g71] or 0000000.0.peg.514 [g72] or 0000000.0.peg.8 [g73].
- Glycyl-L-aspartate + H2O <-> L-aspartate(1-) + Glycine in the cytosol. Hydrolysis of Glycyl-L-aspartate (EC 3.4.11.23), encoded by 0000000.0.peg.1317 [g69] or 0000000.0.peg.2822 [g70] or 0000000.0.peg.481 [g71] or 0000000.0.peg.514 [g72] or 0000000.0.peg.8 [g73].
- Glycyl-L-glutamine + H2O <-> L-glutamine + Glycine in the cytosol. Hydrolysis of Glycyl-L-glutamine (EC 3.4.11.23), encoded by 0000000.0.peg.1317 [g69] or 0000000.0.peg.2822 [g70] or 0000000.0.peg.481 [g71] or 0000000.0.peg.514 [g72] or 0000000.0.peg.8 [g73].
- Glycyl-L-glutamate + H2O <-> L-glutamate(1-) + Glycine in the cytosol. Hydrolysis of Glycyl-L-glutamate (EC 3.4.11.23), encoded by 0000000.0.peg.1317 [g69] or 0000000.0.peg.2822 [g70] or 0000000.0.peg.481 [g71] or 0000000.0.peg.514 [g72] or 0000000.0.peg.8 [g73].
- Glycyl-L-tyrosine + H2O <-> Glycine + L-tyrosine in the cytosol. Hydrolysis of Glycyl-L-tyrosine (EC 3.4.11.23), encoded by 0000000.0.peg.1317 [g69] or 0000000.0.peg.2822 [g70] or 0000000.0.peg.481 [g71] or 0000000.0.peg.514 [g72] or 0000000.0.peg.8 [g73].
- Gly-Cys + H2O -> L-cysteine + Glycine in the cytosol. Gly-Cys aminopeptidase, encoded by 0000000.0.peg.1317 [g69] or 0000000.0.peg.2822 [g70] or 0000000.0.peg.481 [g71] or 0000000.0.peg.514 [g72] or 0000000.0.peg.8 [g73].

Subsystem: Peptide metabolism